One subsystem of AGORA2 Escherichia coli 541 15, a genome-scale metabolic model of Escherichia coli 541 15, version 2.01: 16 reactions and 35 genes.

1. 2-Hydroxybutyrate:NAD+ Oxidoreductase, EC 1.1.1.27
   2-Hydroxybutyrate + NAD+ <=> 2-Oxobutanoate + H+ + NADH  (cytosol)
   Genes: EC54115_RS08250

2. 2-Oxobutanoate formate lyase, EC 2.3.1.54
   2-Oxobutanoate + CoA => Formate + Propanoyl-CoA  (cytosol)
   Genes: (EC54115_RS03285 or EC54115_RS18040 or EC54115_RS27630 or EC54115_RS02125 or EC54115_RS03740) or EC54115_RS18040

3. 2-Methylcitrate Synthase, EC 2.3.3.5
   H2O + Oxaloacetate + Propanoyl-CoA => 2-methylcitrate(3-) + CoA + H+  (cytosol)
   Genes: (WP_001285902.1 or EC54115_RS14430) or EC54115_RS02890

4. 2-methylcitrate dehydratase, EC 4.2.1.79
   2-methylcitrate(3-) => (Z)-but-2-ene-1,2,3-tricarboxylate + H2O  (cytosol)
   Genes: EC54115_RS14435 or WP_001275895.1

5. 2-methylisocitrate dehydratase, EC 4.2.1.99
   (Z)-but-2-ene-1,2,3-tricarboxylate + H2O => (2S,3R)-3-hydroxybutane-1,2,3-tricarboxylate  (cytosol)

6. methylisocitrate lyase, EC 4.1.3.30
   (2S,3R)-3-hydroxybutane-1,2,3-tricarboxylate <=> Pyruvate + Succinate  (cytosol)
   Genes: EC54115_RS14425 or WP_000052169.1

7. Malonyl CoA pyruvate carboxytransferase
   Malonyl-CoA + Pyruvate <=> Acetyl-CoA + Oxaloacetate  (cytosol)
   Genes: EC54115_RS22335

8. S 2 Methyl 3 oxopropanoyl CoA pyruvate carboxyltransferase
   (S)-methylmalonyl-CoA(5-) + Pyruvate <=> Oxaloacetate + Propanoyl-CoA  (cytosol)
   Genes: EC54115_RS22335

9. Propanoyl-CoA:acetyl-CoA C-acyltransferase
   choloyl-CoA(4-) + Propanoyl-CoA <=> 3alpha,7alpha,12alpha-trihydroxy-24-oxo-5beta-cholestan-26-oyl-CoA(4-) + CoA  (cytosol)
   Genes: EC54115_RS14475 or WP_001335915.1

10. Phosphate acetyltransferase, EC 2.3.1.8
   phosphate + Propanoyl-CoA => CoA + Propanoyl phosphate  (cytosol)
   Genes: EC54115_RS12830 or EC54115_RS15800 or WP_000076108.1 or WP_000086716.1

11. Propionate kinase, EC 2.7.2.1
   ADP + Propanoyl phosphate <=> ATP + Propionate  (cytosol)
   Genes: (WP_000095707.1 or WP_000154964.1 or EC54115_RS15795 or EC54115_RS18035 or EC54115_RS12825) or EC54115_RS18035 or EC54115_RS18035

12. Acetate Coenzyme A Ligase (ADP-Forming), EC 6.2.1.13
   ATP + CoA + Propionate => ADP + phosphate + Propanoyl-CoA  (cytosol)
   Genes: (EC54115_RS14440 or WP_000010274.1) and (EC54115_RS02560 or WP_000078239.1)

13. Acetyl Coenzyme A Synthase (Propionate), EC 6.2.1.17
   ATP + CoA + Propionate => AMP + Propanoyl-CoA + Diphosphate  (cytosol)
   Genes: EC54115_RS14440 or WP_000010274.1

14. 3-Hydroxypropionate Dehydrogenase, EC 1.1.1.59
   3-hydroxypropionate + NAD+ <=> H+ + 3-oxopropanoate + NADH  (cytosol)
   Genes: EC54115_RS05665

15. 3-Oxopropanoate:NADP+ oxidoreductase (decarboxylating, CoA-acetylating)
   CoA + 3-oxopropanoate + NADP+ <=> H+ + Malonyl-CoA + NADPH  (cytosol)
   Genes: EC54115_RS23275 or WP_001289161.1 or WP_000799956.1

16. Acetoacetyl Coenzyme A:Acetate Coa-Transferase, EC 6.2.1.16
   Acetoacetate + ATP + CoA => Acetoacetyl-CoA + AMP + Diphosphate  (cytosol)
   Genes: (WP_001295492.1 or EC54115_RS13110) and unknown gene

Genes: EC54115_RS08250, EC54115_RS05665, WP_001295492.1, EC54115_RS13110, EC54115_RS14440, WP_000010274.1, EC54115_RS02560, WP_000078239.1, EC54115_RS22335, EC54115_RS14435, WP_001275895.1, EC54115_RS14425, WP_000052169.1, WP_001285902.1, EC54115_RS14430, EC54115_RS02890, EC54115_RS23275, WP_001289161.1, WP_000799956.1, EC54115_RS03285, EC54115_RS18040, EC54115_RS27630, EC54115_RS02125, EC54115_RS03740, WP_000095707.1, WP_000154964.1, EC54115_RS15795, EC54115_RS18035, EC54115_RS12825, EC54115_RS14475, WP_001335915.1, EC54115_RS12830, EC54115_RS15800, WP_000076108.1, WP_000086716.1

Subsystem: Propanoate metabolism